One subsystem of Aliivibrio_sp_A2_bc49_testmultiplegenomes (TheMEMOLab/SalmonMicrobialGenomeAtlas_SMGA), a genome-scale metabolic model of an organism or community that the file does not name: 11 reactions and 10 genes.
The model file names no subsystems; reactions are grouped by the subsystem or pathway that their identifiers have in BiGG, VMH, KEGG or MetaCyc, so a group may be only a fragment of its pathway.

1. S malate NAD plus oxidoreductase, EC 1.1.1.299, 1.1.1.37
   Nicotinamide adenine dinucleotide + L-Malate <-> H+ + Nicotinamide adenine dinucleotide - reduced + Oxaloacetate  (cytosol)
   Genes: Aliivibrio_sp._A2_bc49__testmultiplegenomes.RAST.CDS.2149

2. acetyl CoA oxaloacetate C acetyltransferase thioester hydrolysing, EC 2.3.3.1, 2.3.3.16, 2.3.3.3
   H2O + Acetyl-CoA + Oxaloacetate -> H+ + Coenzyme A + Citrate  (cytosol)
   Genes: Aliivibrio_sp._A2_bc49__testmultiplegenomes.RAST.CDS.1561

3. citrate hydro lyase cis aconitate forming, EC 4.2.1.3, 4.2.1.4
   Citrate <-> H2O + Cis-Aconitate  (cytosol)
   Genes: Aliivibrio_sp._A2_bc49__testmultiplegenomes.RAST.CDS.118

4. isocitrate hydro lyase cis aconitate forming, EC 4.2.1.3
   Isocitrate <-> H2O + Cis-Aconitate  (cytosol)
   Genes: Aliivibrio_sp._A2_bc49__testmultiplegenomes.RAST.CDS.118

5. Succinate CoA ligase ADP forming, EC 6.2.1.5
   ATP + Coenzyme A + Succinate <-> ADP + Phosphate + Succinyl-CoA  (cytosol)
   Genes: (Aliivibrio_sp._A2_bc49__testmultiplegenomes.RAST.CDS.1553 or Aliivibrio_sp._A2_bc49__testmultiplegenomes.RAST.CDS.1552) and Aliivibrio_sp._A2_bc49__testmultiplegenomes.RAST.CDS.1554

6. succinyl CoA enzyme N6 dihydrolipoyllysine S succinyltransferase, EC 2.3.1.61
   Succinyl-CoA + Dihydrolipoamide <-> Coenzyme A + S-Succinyldihydrolipoamide  (cytosol)
   Genes: Aliivibrio_sp._A2_bc49__testmultiplegenomes.RAST.CDS.1555

7. R03316, EC 1.2.4.2
   3-Carboxy-1-hydroxypropyl-ThPP + Lipoamide <-> Thiamine diphosphate + S-Succinyldihydrolipoamide  (cytosol)
   Genes: Aliivibrio_sp._A2_bc49__testmultiplegenomes.RAST.CDS.1556

8. R00621, EC 1.2.4.2
   H+ + Thiamine diphosphate + 2-Oxoglutarate -> CO2 + 3-Carboxy-1-hydroxypropyl-ThPP  (cytosol)
   Genes: Aliivibrio_sp._A2_bc49__testmultiplegenomes.RAST.CDS.1556

9. S malate hydro lyase fumarate forming, EC 4.2.1.2
   L-Malate <-> H2O + Fumarate  (cytosol)
   Genes: Aliivibrio_sp._A2_bc49__testmultiplegenomes.RAST.CDS.1163

10. Isocitrate NADP plus oxidoreductase, EC 1.1.1.42
   Nicotinamide adenine dinucleotide phosphate + Isocitrate <-> H+ + Nicotinamide adenine dinucleotide phosphate - reduced + Oxalatosuccinate(3-)  (cytosol)
   Genes: Aliivibrio_sp._A2_bc49__testmultiplegenomes.RAST.CDS.486

11. oxalosuccinate carboxy lyase 2 oxoglutarate forming, EC 1.1.1.42, 4.1.1.-
   H+ + Oxalatosuccinate(3-) -> CO2 + 2-Oxoglutarate  (cytosol)
   Genes: Aliivibrio_sp._A2_bc49__testmultiplegenomes.RAST.CDS.486

Genes: Aliivibrio_sp._A2_bc49__testmultiplegenomes.RAST.CDS.486, Aliivibrio_sp._A2_bc49__testmultiplegenomes.RAST.CDS.2149, Aliivibrio_sp._A2_bc49__testmultiplegenomes.RAST.CDS.1561, Aliivibrio_sp._A2_bc49__testmultiplegenomes.RAST.CDS.1553, Aliivibrio_sp._A2_bc49__testmultiplegenomes.RAST.CDS.1552, Aliivibrio_sp._A2_bc49__testmultiplegenomes.RAST.CDS.1554, Aliivibrio_sp._A2_bc49__testmultiplegenomes.RAST.CDS.1556, Aliivibrio_sp._A2_bc49__testmultiplegenomes.RAST.CDS.1163, Aliivibrio_sp._A2_bc49__testmultiplegenomes.RAST.CDS.118, Aliivibrio_sp._A2_bc49__testmultiplegenomes.RAST.CDS.1555

Subsystem: Citrate cycle (TCA cycle)